No description (dengxiao01/model_contorl): genome-scale metabolic model of Eremothecium gossypii ATCC 10895
File rhea_ASHGO.COBRA-sbml3.xml in the GitHub repository dengxiao01/model_contorl.
Description: No description
Organism: Ashbya gossypii (strain ATCC 10895 / CBS 109.51 / FGSC 9923 / NRRL Y-1056) (Yeast) (Eremothecium gossypii) (Strain: ATCC 10895 / CBS 109.51 / FGSC 9923 / NRRL Y-1056)
Lineage: Eukaryota, Fungi, Dikarya, Ascomycota, Saccharomycotina, Saccharomycetes, Saccharomycetales, Saccharomycetaceae, Eremothecium

The model has 179 reactions, 344 metabolites and 220 genes. Metabolites by compartment: generic compartment 1 343, generic compartment 2 1.
The model file names no subsystems; reactions are grouped by the subsystem or pathway that their identifiers have in BiGG, VMH, KEGG or MetaCyc, so a group may be only a fragment of its pathway.

Subsystems (reactions, genes):
- Reactions with no subsystem: 96, 116
- Threonine and Lysine Metabolism: 6, 5
- Tryptophan metabolism: 5, 4
- Glycolysis / Gluconeogenesis: 5, 5
- Nucleotide Salvage Pathway: 5, 6
- Cofactor and Prosthetic Group Biosynthesis: 4, 4
- Tyrosine, Tryptophan, and Phenylalanine Metabolism: 4, 1
- Arginine and proline metabolism: 4, 6
- Purine and Pyrimidine Biosynthesis: 4, 4
- Histidine metabolism: 3, 3
- Riboflavin metabolism: 3, 2
- Glycerophospholipid metabolism: 2, 2
- Amino acid metabolism: Proline and Arginine metabolism: 2, 2
- Phenylalanine, tyrosine and tryptophan biosynthesis: 2, 2
- Alternate Carbon Metabolism: 2, 2
- Sterol Metabolism: 2, 2
- Pyruvate metabolism: 2, 3
- Glutamate metabolism;Nitrogen metabolism: 1, 1
- Glutamate metabolism: 1, 1
- Anaplerotic Reactions: 1, 1
- Pentose phosphate pathway: 1, 1
- chitin biosynthesis: 1, 1
- Methionine and cysteine metabolism: 1, 1
- Oxidative Phosphorylation: 1, 1
- Fructose and mannose metabolism: 1, 1
- Calvin-Benson-Bassham cycle: 1, 1
- Arabinose Metabolism: 1, 1
- Amino acid metabolism: Lysine degradation: 1, 1
- Lysine metabolism: 1, 1
- solasodine glycosylation: 1, 1
- Biomass and maintenance functions: 1, 32
- Sterol Biosynthesis: 1, 1
- Cholesterol metabolism: 1, 1
- superpathway of ergosterol biosynthesis I: 1, 1
- Transport: 1, 1
- Glycine and Serine Metabolism: 1, 2
- NAD Metabolism: 1, 1
- Nucleotides: 1, 1
- Glycine, serine and threonine metabolism: 1, 1
- Biosynthesis of steroids: Terpenoid backbone synthesis: 1, 1
- Glyoxylate and dicarboxylate metabolism: 1, 1
- ROS Detoxification: 1, 1
- Inositol phosphate metabolism: 1, 1
- Sphingolipid metabolism: 1, 1
- Urea cycle/amino group metabolism: 1, 1